One subsystem of Glutamicibacter_sp_S1_bc1_testmultiplegenomes (TheMEMOLab/SalmonMicrobialGenomeAtlas_SMGA), a genome-scale metabolic model of an organism or community that the file does not name: 3 reactions and 1 gene.
The model file names no subsystems; reactions are grouped by the subsystem or pathway that their identifiers have in BiGG, VMH, KEGG or MetaCyc, so a group may be only a fragment of its pathway.

reaction | equation | compartment | EC | gene rule | PMID
Geranylgeranyl diphosphate geranylgeranyl diphosphate geranylgeranyltransferase | 2 Geranylgeranyl diphosphate → H+ + Diphosphate + pphtd | cytosol | 2.5.1.32, 2.5.1.99 | Glutamicibacter_sp._S1_bc1__testmultiplegenomes.RAST.CDS.3494 | -
prephytoene diphosphate geranylgeranyl diphosphate geranylgeranyltransferase | pphtd → H+ + Diphosphate + 15phytn | cytosol | 2.5.1.32 | Glutamicibacter_sp._S1_bc1__testmultiplegenomes.RAST.CDS.3494 | -
prephytoene diphosphate geranylgeranyl diphosphate geranylgeranyltransferase | pphtd → H+ + Diphosphate + phytn | cytosol | 2.5.1.32 | Glutamicibacter_sp._S1_bc1__testmultiplegenomes.RAST.CDS.3494 | -

Subsystem: Carotenoid biosynthesis